One subsystem of Eramosum.tcds.top3.gramPosN.cim8.manual (NoraBeier/cAAMsGEMs_of_SIHUMIx), a genome-scale metabolic model of an organism or community that the file does not name: 10 reactions and 7 genes.
The model file names no subsystems; reactions are grouped by the subsystem or pathway that their identifiers have in BiGG, VMH, KEGG or MetaCyc, so a group may be only a fragment of its pathway.

1. Calcium transport via ABC system, EC 3.6.3.8
   ATP [cytosol] + Calcium [extracellular space] + H2O [cytosol] -> ADP [cytosol] + Calcium [cytosol] + H+ [cytosol] + Phosphate [cytosol]
   Genes: lcl_CP036346_1_prot_QMW74948_1_1889

2. NADH dehydrogenase (ubiquinone-8 )
   H+ + NADH + Ubiquinone-8 -> NAD+ + Ubiquinol-8  (cytosol)
   Genes: lcl_CP036346_1_prot_QMW74704_1_1637

3. NADPH Quinone Reductase (Ubiquinone-8)
   H+ + NADPH + Ubiquinone-8 -> NADP+ + Ubiquinol-8  (cytosol)
   Genes: lcl_CP036346_1_prot_QMW74704_1_1637

4. Nitrate reductase (Ubiquinol-8) (periplasm)
   2 H+ [cytosol] + Nitrate [cytosol] + Ubiquinol-8 [cytosol] -> H2O [cytosol] + 2 H+ [periplasm] + Nitrite [cytosol] + Ubiquinone-8 [cytosol]

5. Polyphosphate kinase
   ATP + Diphosphate -> ADP + Inorganic triphosphate  (cytosol)
   Genes: lcl_CP036346_1_prot_QMW75918_1_2881

6. Quinol monooxygenase (Ubiquinol-8)
   2 O2 + Ubiquinol-8 -> 2 H+ + 2 Superoxide anion + Ubiquinone-8  (cytosol)

7. Tetrathionate Dehydrogenase ubiquinone 8  periplasm
   Ubiquinol-8 [cytosol] + Tetrathionate [periplasm] -> 2 H+ [periplasm] + Ubiquinone-8 [cytosol] + 2 Thiosulfate [periplasm]

8. Thioredoxin reductase (NADPH), EC 1.6.4.5, 1.8.1.9
   H+ + NADPH + Oxidized thioredoxin -> NADP+ + Reduced thioredoxin  (cytosol)
   Genes: lcl_CP036346_1_prot_QMW73296_1_165 or lcl_CP036346_1_prot_QMW74102_1_1007 or lcl_CP036346_1_prot_QMW75271_1_2217

9. Cytochrome oxidase bd (menaquinol-8: 2 protons) (periplasm)
   2 H+ [cytosol] + Menaquinol 8 [cytosol] + 0.5 O2 [cytosol] -> H2O [cytosol] + 2 H+ [periplasm] + Menaquinone 8 [cytosol]
   Genes: lcl_CP036346_1_prot_QMW73431_1_303

10. NADH dehydrogenase (menaquinone-8 & 3 protons) (periplasm), EC 1.6.5.3
   4 H+ [cytosol] + Menaquinone 8 [cytosol] + NADH [cytosol] -> 3 H+ [periplasm] + Menaquinol 8 [cytosol] + NAD+ [cytosol]

Genes: lcl_CP036346_1_prot_QMW74948_1_1889, lcl_CP036346_1_prot_QMW73431_1_303, lcl_CP036346_1_prot_QMW74704_1_1637, lcl_CP036346_1_prot_QMW75918_1_2881, lcl_CP036346_1_prot_QMW73296_1_165, lcl_CP036346_1_prot_QMW74102_1_1007, lcl_CP036346_1_prot_QMW75271_1_2217

Subsystem: Oxidative Phosphorylation